KBase model GCF_000017305.1: Lipopolysaccharide Biosynthesis / Recycling
Organism: Kineococcus radiotolerans SRS30216 = ATCC BAA-149
10 reactions.
The model file names no subsystems; reactions are grouped by the subsystem or pathway that their identifiers have in BiGG, VMH, KEGG or MetaCyc, so a group may be only a fragment of its pathway.

reaction | equation | compartment | EC | gene rule | PMID
rxn08708_c0: LPS heptose kinase I (LPS core synthesis) | ATP + heptosyl-heptosyl-kdo2-lipidA => ADP + 4 H+ + phospho-heptosyl-heptosyl-kdo2-lipidA | cytosol | - | - | -
rxn08712_c0: heptosyltransferase III (LPS core synthesis) | ADP-L-glycero-D-manno-heptose + phospho-heptosyl-heptosyl-kdo2-lipidA => ADP + heptosyl-phospho-heptosyl-heptosyl-kdo2-lipidA | cytosol | - | - | -
rxn08709_c0: LPS heptose kinase II (LPS core synthesis) | ATP + heptosyl-phospho-heptosyl-heptosyl-kdo2-lipidA => ADP + H+ + phospho-heptosyl-phospho-heptosyl-heptosyl-kdo2-lipidA | cytosol | - | - | -
rxn08954_c0: 3-deoxy-D-manno-octulosonic acid transferase III (LPS core biosynthesis) | CMP-KDO + phospho-heptosyl-phospho-heptosyl-heptosyl-kdo2-lipidA => CMP + H+ + kdo-phospho-heptosyl-phospho-heptosyl-heptosyl-kdo2-lipidA | cytosol | - | - | -
rxn09225_c0: rhamnosyltransferase I (LPS core biosynthesis) | 4 H+ + dTDP-rhamnose + kdo-phospho-heptosyl-phospho-heptosyl-heptosyl-kdo2-lipidA => dTDP + inner core oligosaccharide lipid A | cytosol | - | - | -
rxn08618_c0: glucosyltransferase I (LPS core synthesis) | UDP-glucose + inner core oligosaccharide lipid A => UDP + 4 H+ + glucosyl-inner core oligosaccharide lipid A | cytosol | - | - | -
rxn08583_c0: galactosyltransferase I (LPS core synthesis) | UDP-glucose + glucosyl-inner core oligosaccharide lipid A => UDP + galactosyl-glucosyl-inner core oligosaccharide lipid A | cytosol | - | - | -
rxn08619_c0: glucosyltransferase II (LPS core synthesis) | UDP-glucose + galactosyl-glucosyl-inner core oligosaccharide lipid A => UDP + glucosyl-galactosyl-glucosyl-inner core oligosaccharide lipid A | cytosol | - | - | -
rxn08620_c0: glucosyltransferase III (LPS core synthesis) | UDP-glucose + glucosyl-galactosyl-glucosyl-inner core oligosaccharide lipid A => UDP + glucosyl-glucosyl-galactosyl-glucosyl-inner core oligosaccharide lipid A | cytosol | - | - | -
rxn08713_c0: heptosyltransferase IV (LPS core synthesis) | ADP-L-glycero-D-manno-heptose + glucosyl-glucosyl-galactosyl-glucosyl-inner core oligosaccharide lipid A => ADP + core oligosaccharide lipid A | cytosol | - | - | -